KBase model GCF_000202835.1: Butanoate metabolism
Organism: Acidiphilium multivorum AIU301
3 reactions and 8 genes.
The model file names no subsystems; reactions are grouped by the subsystem or pathway that their identifiers have in BiGG, VMH, KEGG or MetaCyc, so a group may be only a fragment of its pathway.

1. (R,R)-Butane-2,3-diol:NAD+ oxidoreductase, EC 1.1.1.4
   NAD + BDOH ⇌ NADH + H+ + ACTN  (cytosol)
   Genes: ACMV_RS16505
   KEGG R02946

2. (R)-Malate:NAD+ oxidoreductase (decarboxylating), EC 1.1.1.83
   NAD + D-Malate → NADH + CO2 + Pyruvate  (cytosol)
   Genes: ACMV_RS00995 and ACMV_RS06045
   KEGG R00215

3. Acetoacetate:CoA ligase (AMP-forming), EC 6.2.1.16
   ATP + CoA + Acetoacetate → PPi + AMP + H+ + Acetoacetyl-CoA  (cytosol)
   Genes: ACMV_RS06425 and ACMV_RS05970 and ACMV_RS05925 and ACMV_RS01370 and ACMV_RS13360
   KEGG R01357